One subsystem of Generic genome-scale metabolic model of Homo sapiens (vttresearch/Comp2GPR), a genome-scale metabolic model of Homo sapiens: 172 reactions and 56 genes (part 2 of 2).
The model file names no subsystems; reactions are grouped by the subsystem or pathway that their identifiers have in BiGG, VMH, KEGG or MetaCyc, so a group may be only a fragment of its pathway.

86. (7Z,10Z,13Z,16Z,19Z)-docosapentaenoyl-CoA hydroxylation
   (7Z,10Z,13Z,16Z,19Z)-docosapentaenoyl-CoA + H+ + NADPH + O2 → (4Z,7Z,10Z,13Z,16Z,19Z)-docosahexaenoyl-CoA + 2 H2O + NADP+  (cytosol)

87. (2E)-docosenoyl-CoA reduction
   (2E)-docosenoyl-CoA + H+ + NADPH ⇌ docosanoyl-CoA + NADP+  (nucleus)
   Evidence: PMID 10479480

88. HIRA interacting protein (docosanoyl-CoA)
   docosanoyl-CoA + H+ + malonyl-CoA → 3-oxotetracosanoyl-CoA + CO2 + CoA  (nucleus)
   Genes: HIRIP3
   Evidence: PMID 10479480

89. palmitoyl-CoA hydrolase, EC 3.1.2.2
   eicosanoyl-CoA + H2O ⇌ CoA + eicosanoate + H+  (mitochondria)
   Genes: ACOT7 or ACOT2
   Evidence: PMID 10092594, 10578051, 16103133, 16940157, 9153233

90. palmitoyl-CoA hydrolase, EC 3.1.2.2
   eicosanoyl-CoA + H2O ⇌ CoA + eicosanoate + H+  (peroxisome)
   Genes: ACOT8 or BAAT or ACOT4
   Evidence: PMID 10092594, 10578051, 16103133, 16940157, 9153233

91. palmitoyl-CoA hydrolase, EC 3.1.2.2
   docosanoyl-CoA + H2O ⇌ behenic acid + CoA + H+  (mitochondria)
   Genes: ACOT7 or ACOT2
   Evidence: PMID 10092594, 10578051, 16103133, 16940157, 9153233

92. palmitoyl-CoA hydrolase, EC 3.1.2.2
   docosanoyl-CoA + H2O ⇌ behenic acid + CoA + H+  (peroxisome)
   Genes: ACOT8 or BAAT or ACOT4
   Evidence: PMID 10092594, 10578051, 16103133, 16940157, 9153233

93. palmitoyl-CoA hydrolase, EC 3.1.2.2
   H2O + tetracosanoyl-CoA ⇌ CoA + H+ + lignocerate  (mitochondria)
   Genes: ACOT7 or ACOT2
   Evidence: PMID 10092594, 10578051, 16103133, 16940157, 9153233

94. palmitoyl-CoA hydrolase, EC 3.1.2.2
   H2O + tetracosanoyl-CoA ⇌ CoA + H+ + lignocerate  (peroxisome)
   Genes: ACOT8 or BAAT or ACOT4
   Evidence: PMID 10092594, 10578051, 16103133, 16940157, 9153233

95. very-long-chain 3-oxoacyl-CoA synthase (malonyl-CoA), EC 2.3.1.199
   H+ + malonyl-CoA + palmitoyl-CoA → 3-oxooctadecanoyl-CoA + CO2 + CoA  (endoplasmic reticulum)
   Genes: ELOVL5 or ELOVL1 or ELOVL6 or ELOVL2
   Evidence: PMID 10479480

96. ELOVL fatty acid elongase (3-oxooctadecanoyl-CoA), EC 2.7.4.9
   3-oxooctadecanoyl-CoA + H+ + NADPH ⇌ 3-hydroxyoctadecanoyl-CoA + NADP+  (endoplasmic reticulum)
   Genes: ELOVL1
   Evidence: PMID 10479480

97. HIRA interacting protein (3-hydroxyoctadecanoyl-CoA), EC 2.7.4.9
   3-hydroxyoctadecanoyl-CoA ⇌ (2E)-octadecenoyl-CoA + H2O  (nucleus)
   Genes: HIRIP3
   Evidence: PMID 10479480

98. anaphase promoting complex ((2E)-octadecenoyl-CoA), EC 2.7.4.6
   (2E)-octadecenoyl-CoA + H+ + NADPH ⇌ NADP+ + stearoyl-CoA  (nucleus)
   Genes: ANAPC11
   Evidence: PMID 10479480

99. very-long-chain enoyl-CoA reductase, EC 1.3.1.93
   H+ + NADPH + trans,cis,cis,cis-2,11,14,17-eicosatetraenoyl-CoA → (11Z,14Z,17Z)-eicosatrienoyl-CoA + NADP+  (cytosol)
   Genes: TECR or TECRL
   Evidence: PMID 10970790, 10970790

100. very-long-chain (3R)-3-hydroxyacyl-CoA dehydratase, EC 4.2.1.134
   3(S)-hydroxy-docosa-13,16,19-all-cis-trienoyl-CoA → H2O + trans,cis,cis,cis-2,13,16,19-docosatetraenoyl-CoA  (cytosol)
   Genes: HACD3 or HIGD2A or HACD1 or HACD4 or HACD2
   Evidence: PMID 10970790, 10970790

101. very-long-chain enoyl-CoA reductase, EC 1.3.1.93
   H+ + NADPH + trans,cis,cis,cis-2,13,16,19-docosatetraenoyl-CoA → 13,16,19-docosatrienoyl-CoA + NADP+  (cytosol)
   Genes: TECR or TECRL
   Evidence: PMID 10970790, 10970790

102. 15(R)-HEPE hydrolysis
   15(R)-HEPE + H2O ⇌ 15(R)-HpEPE + 2 H+  (cytosol)

103. 15(R)-HEPE hydrolysis
   15(R)-HEPE + H2O ⇌ 15(R)-HpEPE + 2 H+  (nucleus)

104. 15(R)-HEPE hydrolysis
   15(R)-HEPE + H2O ⇌ 15(R)-HpEPE + 2 H+  (endoplasmic reticulum)

105. 15(R)-HEPE hydrolysis
   15(R)-HEPE + H2O ⇌ 15(R)-HpEPE + 2 H+  (peroxisome)

106. long-chain-fatty-acid-CoA ligase (tridecylic acid), EC 6.2.1.3
   ATP + CoA + tridecylic acid → AMP + PPi + tridecanoyl-CoA  (endoplasmic reticulum)
   Genes: ACSL4 or ACSBG1 or ACSL3 or ACSBG2 or SLC27A2 or ACSL1 or ACSL6 or ACSL5

107. long-chain-fatty-acid-CoA ligase (myristic acid), EC 6.2.1.3
   ATP + CoA + myristic acid → AMP + myristoyl-CoA + PPi  (endoplasmic reticulum)
   Genes: ACSL4 or ACSBG1 or ACSL3 or ACSBG2 or SLC27A2 or ACSL1 or ACSL6 or ACSL5

108. long-chain-fatty-acid-CoA ligase (physeteric acid), EC 6.2.1.3
   ATP + CoA + physeteric acid → 5-tetradecenoyl-CoA + AMP + PPi  (endoplasmic reticulum)
   Genes: ACSL4 or ACSBG1 or ACSL3 or ACSBG2 or SLC27A2 or ACSL1 or ACSL6 or ACSL5

109. long-chain-fatty-acid-CoA ligase (margaric acid), EC 6.2.1.3
   ATP + CoA + margaric acid → AMP + heptadecanoyl-CoA + PPi  (endoplasmic reticulum)
   Genes: ACSL4 or ACSBG1 or ACSL3 or ACSBG2 or SLC27A2 or ACSL1 or ACSL6 or ACSL5

110. long-chain-fatty-acid-CoA ligase (stearate), EC 6.2.1.3
   ATP + CoA + stearate → AMP + PPi + stearoyl-CoA  (endoplasmic reticulum)
   Genes: ACSL4 or ACSBG1 or ACOT2 or ACSL3 or ACSBG2 or SLC27A2 or ACSL1 or ACSL6 or ACOT4 or ACSL5
   Evidence: PMID 8584017

111. long-chain-fatty-acid-CoA ligase ((6Z,9Z)-octadecadienoic acid), EC 6.2.1.3
   (6Z,9Z)-octadecadienoic acid + ATP + CoA → (6Z,9Z)-octadecadienoyl-CoA + AMP + PPi  (endoplasmic reticulum)
   Genes: ACSL4 or ACSBG1 or ACSL3 or ACSBG2 or SLC27A2 or ACSL1 or ACSL6 or ACSL5

112. long-chain-fatty-acid-CoA ligase (nonadecylic acid), EC 6.2.1.3
   ATP + CoA + nonadecylic acid → AMP + nonadecanoyl-CoA + PPi  (endoplasmic reticulum)
   Genes: ACSL4 or ACSBG1 or ACSL3 or ACSBG2 or SLC27A2 or ACSL1 or ACSL6 or ACSL5

113. long-chain-fatty-acid-CoA ligase (eicosanoate), EC 6.2.1.3
   ATP + CoA + eicosanoate → AMP + eicosanoyl-CoA + PPi  (endoplasmic reticulum)
   Genes: ACSL4 or ACSBG1 or ACSL3 or ACSBG2 or SLC27A2 or ACSL1 or ACSL6 or ACSL5

114. long-chain-fatty-acid-CoA ligase (cis-gondoic acid), EC 6.2.1.3
   ATP + cis-gondoic acid + CoA → (11Z)-eicosenoyl-CoA + AMP + PPi  (endoplasmic reticulum)
   Genes: ACSL4 or ACSBG1 or ACSL3 or ACSBG2 or SLC27A2 or ACSL1 or ACSL6 or ACSL5

115. ELOVL fatty acid elongase ((11Z)-eicosenoyl-CoA), EC 2.3.1.199
   (11Z)-eicosenoyl-CoA + H+ + malonyl-CoA → 3-oxo-13cis-docosenoyl-CoA + CO2 + CoA  (endoplasmic reticulum)
   Genes: ELOVL5 or ELOVL1 or ELOVL6 or ELOVL2
   Evidence: PMID 10970790

116. ELOVL fatty acid elongase (3-oxo-13cis-docosenoyl-CoA), EC 2.3.1.199
   3-oxo-13cis-docosenoyl-CoA + H+ + NADPH ⇌ 3(S)-hydroxy-13-cis-docosenoyl-CoA + NADP+  (endoplasmic reticulum)
   Genes: ELOVL1
   Evidence: PMID 10970790

117. ELOVL fatty acid elongase (3(S)-hydroxy-13-cis-docosenoyl-CoA), EC 2.3.1.199
   3(S)-hydroxy-13-cis-docosenoyl-CoA ⇌ H2O + trans,cis-2,13-docosadienoyl-CoA  (endoplasmic reticulum)
   Genes: ELOVL1
   Evidence: PMID 10970790

118. ELOVL fatty acid elongase (trans,cis-2,13-docosadienoyl-CoA), EC 2.3.1.199
   H+ + NADPH + trans,cis-2,13-docosadienoyl-CoA ⇌ (13Z)-docosenoyl-CoA + NADP+  (endoplasmic reticulum)
   Genes: ELOVL1
   Evidence: PMID 10970790

119. ELOVL fatty acid elongase ((13Z)-docosenoyl-CoA), EC 2.3.1.199
   (13Z)-docosenoyl-CoA + H+ + malonyl-CoA → 3-oxo-cis-15-tetracosaenoyl-CoA + CO2 + CoA  (endoplasmic reticulum)
   Genes: ELOVL5 or ELOVL1 or ELOVL6 or ELOVL2
   Evidence: PMID 10970790

120. ELOVL fatty acid elongase (3-oxo-cis-15-tetracosaenoyl-CoA), EC 1.1.1.35
   3-oxo-cis-15-tetracosaenoyl-CoA + H+ + NADPH ⇌ 3(S)-hydroxy-cis-15-tetracosaenoyl-CoA + NADP+  (endoplasmic reticulum)
   Genes: ELOVL1
   Evidence: PMID 10970790

121. ELOVL fatty acid elongase (3(S)-hydroxy-cis-15-tetracosaenoyl-CoA), EC 1.1.1.35
   3(S)-hydroxy-cis-15-tetracosaenoyl-CoA ⇌ H2O + trans,cis-2,15-tetracosadienoyl-CoA  (endoplasmic reticulum)
   Genes: ELOVL1
   Evidence: PMID 10970790

122. ELOVL fatty acid elongase (trans,cis-2,15-tetracosadienoyl-CoA), EC 2.3.1.199
   H+ + NADPH + trans,cis-2,15-tetracosadienoyl-CoA ⇌ (15Z)-tetracosenoyl-CoA + NADP+  (endoplasmic reticulum)
   Genes: ELOVL1
   Evidence: PMID 10970790

123. ELOVL fatty acid elongase (trans,cis-2,11-eicosadienoyl-CoA), EC 2.3.1.199
   H+ + NADPH + trans,cis-2,11-eicosadienoyl-CoA ⇌ (11Z)-eicosenoyl-CoA + NADP+  (endoplasmic reticulum)
   Genes: ELOVL1
   Evidence: PMID 10970790

124. long-chain-fatty-acid-CoA ligase ((13Z)-eicosenoic acid), EC 6.2.1.3
   (13Z)-eicosenoic acid + ATP + CoA → (13Z)-eicosenoyl-CoA + AMP + PPi  (endoplasmic reticulum)
   Genes: ACSL4 or ACSBG1 or ACSL3 or ACSBG2 or SLC27A2 or ACSL1 or ACSL6 or ACSL5

125. long-chain-fatty-acid-CoA ligase (heneicosanoic acid), EC 6.2.1.3
   ATP + CoA + heneicosanoic acid → AMP + heneicosanoyl-CoA + PPi  (endoplasmic reticulum)
   Genes: ACSL4 or ACSBG1 or ACSL3 or ACSBG2 or SLC27A2 or ACSL1 or ACSL6 or ACSL5

126. long-chain-fatty-acid-CoA ligase (cis-erucic acid), EC 6.2.1.3
   ATP + cis-erucic acid + CoA → (13Z)-docosenoyl-CoA + AMP + PPi  (endoplasmic reticulum)
   Genes: ACSL4 or ACSBG1 or ACSL3 or ACSBG2 or SLC27A2 or ACSL1 or ACSL6 or ACSL5

127. long-chain-fatty-acid-CoA ligase (cis-cetoleic acid), EC 6.2.1.3
   ATP + cis-cetoleic acid + CoA → (11Z)-docosenoyl-CoA + AMP + PPi  (endoplasmic reticulum)
   Genes: ACSL4 or ACSBG1 or ACSL3 or ACSBG2 or SLC27A2 or ACSL1 or ACSL6 or ACSL5

128. long-chain-fatty-acid-CoA ligase (tricosanoic acid), EC 6.2.1.3
   ATP + CoA + tricosanoic acid → AMP + PPi + tricosanoyl-CoA  (endoplasmic reticulum)
   Genes: ACSL4 or ACSBG1 or ACSL3 or ACSBG2 or SLC27A2 or ACSL1 or ACSL6 or ACSL5

129. long-chain-fatty-acid-CoA ligase (lignocerate), EC 6.2.1.3
   ATP + CoA + lignocerate → AMP + PPi + tetracosanoyl-CoA  (endoplasmic reticulum)
   Genes: ACSL4 or ACSBG1 or ACSL3 or ACSBG2 or SLC27A2 or ACSL1 or ACSL6 or ACSL5

130. long-chain-fatty-acid-CoA ligase (nervonic acid), EC 6.2.1.3
   ATP + CoA + nervonic acid → (15Z)-tetracosenoyl-CoA + AMP + PPi  (endoplasmic reticulum)
   Genes: ACSL4 or ACSBG1 or ACSL3 or ACSBG2 or SLC27A2 or ACSL1 or ACSL6 or ACSL5

131. long-chain-fatty-acid-CoA ligase (cerotic acid), EC 6.2.1.3
   ATP + cerotic acid + CoA → AMP + hexacosanoyl-CoA + PPi  (endoplasmic reticulum)
   Genes: ACSL4 or ACSBG1 or ACSL3 or ACSBG2 or SLC27A2 or ACSL1 or ACSL6 or ACSL5

132. long-chain-fatty-acid-CoA ligase (ximenic acid), EC 6.2.1.3
   ATP + CoA + ximenic acid → AMP + hexacosenoyl-CoA + PPi  (endoplasmic reticulum)
   Genes: ACSL4 or ACSBG1 or ACSL3 or ACSBG2 or SLC27A2 or ACSL1 or ACSL6 or ACSL5

133. long-chain-fatty-acid-CoA ligase (stearidonic acid), EC 6.2.1.3
   ATP + CoA + stearidonic acid → (6Z,9Z,12Z,15Z)-octadecatetraenoyl-CoA + AMP + PPi  (endoplasmic reticulum)
   Genes: ACSL4 or ACSBG1 or ACSL3 or ACSBG2 or SLC27A2 or ACSL1 or ACSL6 or ACSL5

134. long-chain-fatty-acid-CoA ligase (omega-3-arachidonic acid), EC 6.2.1.3
   ATP + CoA + omega-3-arachidonic acid → (8Z,11Z,14Z,17Z)-eicosatetraenoyl-CoA + AMP + PPi  (endoplasmic reticulum)
   Genes: ACSL4 or ACSBG1 or ACSL3 or ACSBG2 or SLC27A2 or ACSL1 or ACSL6 or ACSL5

135. long-chain-fatty-acid-CoA ligase (DPA), EC 6.2.1.3
   ATP + CoA + DPA → (7Z,10Z,13Z,16Z,19Z)-docosapentaenoyl-CoA + AMP + PPi  (endoplasmic reticulum)
   Genes: ACSL4 or ACSBG1 or ACSL3 or ACSBG2 or SLC27A2 or ACSL1 or ACSL6 or ACSL5

136. long-chain-fatty-acid-CoA ligase ((9Z,12Z,15Z,18Z,21Z)-TPA), EC 6.2.1.3
   (9Z,12Z,15Z,18Z,21Z)-TPA + ATP + CoA → (9Z,12Z,15Z,18Z,21Z)-tetracosapentaenoyl-CoA + AMP + PPi  (endoplasmic reticulum)
   Genes: ACSL4 or ACSBG1 or ACSL3 or ACSBG2 or SLC27A2 or ACSL1 or ACSL6 or ACSL5

137. long-chain-fatty-acid-CoA ligase (DHA), EC 6.2.1.3
   ATP + CoA + DHA → (4Z,7Z,10Z,13Z,16Z,19Z)-docosahexaenoyl-CoA + AMP + PPi  (endoplasmic reticulum)
   Genes: ACSL4 or ACSBG1 or ACSL3 or ACSBG2 or SLC27A2 or ACSL1 or ACSL6 or ACSL5

138. long-chain-fatty-acid-CoA ligase ((11Z,14Z,17Z)-eicosatrienoic acid), EC 6.2.1.3
   (11Z,14Z,17Z)-eicosatrienoic acid + ATP + CoA → (11Z,14Z,17Z)-eicosatrienoyl-CoA + AMP + PPi  (endoplasmic reticulum)
   Genes: ACSL4 or ACSBG1 or ACSL3 or ACSBG2 or SLC27A2 or ACSL1 or ACSL6 or ACSL5

139. long-chain-fatty-acid-CoA ligase (13,16,19-docosatrienoic acid), EC 6.2.1.3
   13,16,19-docosatrienoic acid + ATP + CoA → 13,16,19-docosatrienoyl-CoA + AMP + PPi  (endoplasmic reticulum)
   Genes: ACSL4 or ACSBG1 or ACSL3 or ACSBG2 or SLC27A2 or ACSL1 or ACSL6 or ACSL5

140. long-chain-fatty-acid-CoA ligase (dihomo-gamma-linolenate), EC 6.2.1.3
   ATP + CoA + dihomo-gamma-linolenate → AMP + dihomo-gamma-linolenoyl-CoA + PPi  (endoplasmic reticulum)
   Genes: ACSL4 or ACSBG1 or ACSL3 or ACSBG2 or SLC27A2 or ACSL1 or ACSL6 or ACSL5

141. long-chain-fatty-acid-CoA ligase (adrenic acid), EC 6.2.1.3
   adrenic acid + ATP + CoA → (7Z,10Z,13Z,16Z)-docosatetraenoyl-CoA + AMP + PPi  (endoplasmic reticulum)
   Genes: ACSL4 or ACSBG1 or ACSL3 or ACSBG2 or SLC27A2 or ACSL1 or ACSL6 or ACSL5

142. long-chain-fatty-acid-CoA ligase ((4Z,7Z,10Z,13Z,16Z)-DPA), EC 6.2.1.3
   (4Z,7Z,10Z,13Z,16Z)-DPA + ATP + CoA → (4Z,7Z,10Z,13Z,16Z)-docosapentaenoyl-CoA + AMP + PPi  (endoplasmic reticulum)
   Genes: ACSL4 or ACSBG1 or ACSL3 or ACSBG2 or SLC27A2 or ACSL1 or ACSL6 or ACSL5

143. long-chain-fatty-acid-CoA ligase ((11Z,14Z)-eicosadienoic acid), EC 6.2.1.3
   (11Z,14Z)-eicosadienoic acid + ATP + CoA → (11Z,14Z)-eicosadienoyl-CoA + AMP + PPi  (endoplasmic reticulum)
   Genes: ACSL4 or ACSBG1 or ACSL3 or ACSBG2 or SLC27A2 or ACSL1 or ACSL6 or ACSL5

144. long-chain-fatty-acid-CoA ligase ((13Z,16Z)-docosadienoic acid), EC 6.2.1.3
   (13Z,16Z)-docosadienoic acid + ATP + CoA → (13Z,16Z)-docosadienoyl-CoA + AMP + PPi  (endoplasmic reticulum)
   Genes: ACSL4 or ACSBG1 or ACSL3 or ACSBG2 or SLC27A2 or ACSL1 or ACSL6 or ACSL5

145. enoyl-CoA hydratase ((2E)-tetracosenoyl-CoA), EC 4.2.1.17
   (2E)-tetracosenoyl-CoA + H2O → 3-hydroxytetracosanoyl-CoA  (peroxisome)
   Genes: HADHA and EHHADH and ECI1 and ECI2

146. enoyl-CoA hydratase ((2E)-docosenoyl-CoA), EC 4.2.1.17
   (2E)-docosenoyl-CoA + H2O → 3-hydroxydocosanoyl-CoA  (peroxisome)
   Genes: EHHADH or HSD17B4

147. enoyl-CoA hydratase ((2E)-eicosenoyl-CoA), EC 4.2.1.17
   (2E)-eicosenoyl-CoA + H2O → 3-hydroxyeicosanoyl-CoA  (peroxisome)
   Genes: HADHA and EHHADH and ECI1 and ECI2

148. enoyl-CoA hydratase ((2E)-octadecenoyl-CoA), EC 4.2.1.17
   (2E)-octadecenoyl-CoA + H2O → 3-hydroxyoctadecanoyl-CoA  (peroxisome)
   Genes: HADHA and EHHADH and ECI1 and ECI2

149. hydroxyacyl-CoA dehydrogenase trifunctional multienzyme complex ((2E)-docosenoyl-CoA), EC 4.2.1.17
   (2E)-docosenoyl-CoA + H2O → 3-hydroxydocosanoyl-CoA  (mitochondria)
   Genes: HADHA

150. hydroxyacyl-CoA dehydrogenase trifunctional multienzyme complex ((2E)-eicosenoyl-CoA), EC 4.2.1.17
   (2E)-eicosenoyl-CoA + H2O → 3-hydroxyeicosanoyl-CoA  (mitochondria)
   Genes: HADHA

151. hydroxyacyl-CoA dehydrogenase trifunctional multienzyme complex ((2E)-heneicosenoyl-CoA), EC 4.2.1.17
   (2E)-heneicosenoyl-CoA + H2O → 3-hydroxyheneicosanoyl-CoA  (mitochondria)
   Genes: HADHA

152. medium-chain acyl-CoA dehydrogenase (dihomo-gamma-linolenoyl-CoA), EC 1.3.8.7, 1.3.8.8, 1.3.8.9, 1.3.99.-
   dihomo-gamma-linolenoyl-CoA + FAD → FADH2 + trans-2-cis,cis,cis-8,11,14-eicosatetraenoyl-CoA  (mitochondria)
   Genes: ACADVL or ACADL or ACADM or ACAD9

153. acetyl-CoA C-acyltransferase (malonyl-CoA), EC 2.3.1.16
   H+ + malonyl-CoA + palmitoleoyl-CoA → CO2 + CoA + 3-oxo-cis-9-octadecenoyl-CoA  (cytosol)
   Genes: ELOVL5 or ELOVL4 or ELOVL6 or ELOVL2
   Evidence: PMID 10970790

154. acetyl-CoA C-acyltransferase (3-oxo-cis-9-octadecenoyl-CoA), EC 2.3.1.16
   H+ + NADPH + 3-oxo-cis-9-octadecenoyl-CoA ⇌ NADP+ + 3(S)-hydroxy-cis-9-octadecenoyl-CoA  (cytosol)
   Evidence: PMID 10970790

155. enoyl-CoA hydratase (3(S)-hydroxy-cis-9-octadecenoyl-CoA), EC 4.2.1.17
   3(S)-hydroxy-cis-9-octadecenoyl-CoA ⇌ H2O + trans,cis-2,9-octadecadienoyl-CoA  (cytosol)
   Evidence: PMID 10970790, 11567032, 2114179

156. alpha-methylacyl-CoA racemase (trans,cis-2,9-octadecadienoyl-CoA), EC 5.1.99.4
   H+ + NADPH + trans,cis-2,9-octadecadienoyl-CoA ⇌ NADP+ + oleoyl-CoA  (cytosol)
   Evidence: PMID 10970790

157. fatty acid desaturase (oleoyl-CoA), EC 1.14.19.-
   H+ + NADPH + O2 + oleoyl-CoA → (6Z,9Z)-octadecadienoyl-CoA + 2 H2O + NADP+  (cytosol)
   Genes: FADS2 or FADS1 or FADS3

158. acetyl-CoA C-acyltransferase (malonyl-CoA), EC 2.3.1.16
   H+ + malonyl-CoA + palmitoleoyl-CoA → CO2 + CoA + 3-oxo-cis-9-octadecenoyl-CoA  (endoplasmic reticulum)
   Genes: ELOVL5 or ELOVL1 or ELOVL6 or ELOVL2
   Evidence: PMID 10970790

159. ELOVL fatty acid elongase (3-oxo-cis-9-octadecenoyl-CoA), EC 4.2.1.17
   H+ + NADPH + 3-oxo-cis-9-octadecenoyl-CoA ⇌ NADP+ + 3(S)-hydroxy-cis-9-octadecenoyl-CoA  (endoplasmic reticulum)
   Genes: ELOVL1
   Evidence: PMID 10970790

160. ELOVL fatty acid elongase (3(S)-hydroxy-cis-9-octadecenoyl-CoA), EC 4.2.1.17
   3(S)-hydroxy-cis-9-octadecenoyl-CoA ⇌ H2O + trans,cis-2,9-octadecadienoyl-CoA  (endoplasmic reticulum)
   Genes: ELOVL1
   Evidence: PMID 10970790, 11567032, 2114179

161. ELOVL fatty acid elongase (trans,cis-2,9-octadecadienoyl-CoA), EC 2.3.1.199
   H+ + NADPH + trans,cis-2,9-octadecadienoyl-CoA ⇌ NADP+ + oleoyl-CoA  (endoplasmic reticulum)
   Genes: ELOVL1
   Evidence: PMID 10970790

162. ELOVL fatty acid elongase (malonyl-CoA), EC 2.3.1.199
   H+ + malonyl-CoA + oleoyl-CoA → 3-oxo-11-cis-eicosenoyl-CoA + CO2 + CoA  (endoplasmic reticulum)
   Genes: ELOVL5 or ELOVL1 or ELOVL6 or ELOVL2
   Evidence: PMID 10970790

163. ELOVL fatty acid elongase (3-oxo-11-cis-eicosenoyl-CoA), EC 2.3.1.199
   3-oxo-11-cis-eicosenoyl-CoA + H+ + NADPH ⇌ 3(S)-hydroxy-11-cis-eicosenoyl-CoA + NADP+  (endoplasmic reticulum)
   Genes: ELOVL1
   Evidence: PMID 10970790

164. ELOVL fatty acid elongase (3(S)-hydroxy-11-cis-eicosenoyl-CoA), EC 2.3.1.199
   3(S)-hydroxy-11-cis-eicosenoyl-CoA ⇌ H2O + trans,cis-2,11-eicosadienoyl-CoA  (endoplasmic reticulum)
   Genes: ELOVL1
   Evidence: PMID 10970790

165. acetyl-CoA:carbon-dioxide ligase (ADP-forming), EC 6.4.1.2
   acetyl-CoA + carboxybiotin-carboxyl-carrier → apoC-lys_btn + malonyl-CoA  (mitochondria)
   Genes: ACACB
   Evidence: PMID 10677481, 16721829, 17126822, 235695, 24055, 6116153, 6116159, 6116163, 6138355, 7732023, 9099716

166. Desaturation of Myristic Acid to 9-Tetradecenoic Acid, EC 1.14.19.1
   H+ + myristoyl-CoA + NADH + O2 → 2 H2O + NAD+ + tetradecenoyl-CoA (N-C14:1)  (cytosol)
   Genes: FADS2

167. long-chain-fatty-acid-CoA ligase (cis-gondoic acid), EC 6.2.1.3
   ATP + cis-gondoic acid + CoA → (11Z)-eicosenoyl-CoA + AMP + PPi  (cytosol)
   Genes: ACSL4 or ACSBG1 or ACSL3 or ACSBG2 or SLC27A2 or ACSL1 or ACSL6 or ACSL5

168. (11Z)-eicosenoyl-CoA hydrolase, EC 3.1.2.2
   (11Z)-eicosenoyl-CoA + H2O → cis-gondoic acid + CoA + H+  (cytosol)
   Genes: ACOT1 or BAAT or ACOT6

169. long-chain-fatty-acid-CoA ligase (cis-erucic acid), EC 6.2.1.3
   ATP + cis-erucic acid + CoA → (13Z)-docosenoyl-CoA + AMP + PPi  (cytosol)
   Genes: ACSL4 or ACSBG1 or ACSL3 or ACSBG2 or SLC27A2 or ACSL1 or ACSL6 or ACSL5

170. (13Z)-docosenoyl-CoA hydrolase, EC 3.1.2.2
   (13Z)-docosenoyl-CoA + H2O → cis-erucic acid + CoA + H+  (cytosol)
   Genes: BAAT or ACOT6

171. long-chain-fatty-acid-CoA ligase (nervonic acid), EC 6.2.1.3
   ATP + CoA + nervonic acid → (15Z)-tetracosenoyl-CoA + AMP + PPi  (cytosol)
   Genes: ACSL4 or ACSBG1 or ACSL3 or ACSBG2 or SLC27A2 or ACSL1 or ACSL6 or ACSL5

172. (15Z)-tetracosenoyl-CoA hydrolase, EC 3.1.2.2
   (15Z)-tetracosenoyl-CoA + H2O → CoA + H+ + nervonic acid  (cytosol)
   Genes: BAAT or ACOT6

Subsystem: Fatty acid synthesis